Reactions with no subsystem in Homo sapiens
Subsystem of S1SBMLmodel (Benjamin-Reyes-S/MitoCore-curation-workflow), a genome-scale metabolic model of Homo sapiens. It holds 1 reaction.

reaction | equation | compartment | EC | gene rule | PMID
Glycogen_t: Glycogen transport | Glycogen C6H10O5 [extracellular space] ⇌ Glycogen C6H10O5 [cytosol] | several | - | - | -